YH_bin_27_pep (JianfengLiu1/Biohydrogen_GEMs_iMeta): Intracellular demand
Organism: an organism or community that the file does not name
1 reaction.
The model file names no subsystems; reactions are grouped by the subsystem or pathway that their identifiers have in BiGG, VMH, KEGG or MetaCyc, so a group may be only a fragment of its pathway.

Boundary reactions, cytosol, leaves the system: 4-Hydroxy-benzyl alcohol.